A KEGG organism pathway
Organism: Burkholderia ambifaria MC40-6 (Prokaryotes > Bacteria > Betaproteobacteria > Burkholderia)
Projected from a reference pathway through KEGG orthologs, so not all of it need apply to this organism.

Reaction sequence 1
(1) D-Fructose 6-phosphate => D-Glucosamine 6-phosphate. L-Glutamine + D-Fructose 6-phosphate <=> L-Glutamate + D-Glucosamine 6-phosphate (R00768, EC 2.6.1.16). Catalysed by glutamine---fructose-6-phosphate transaminase (isomerizing): BamMC406_3627, BamMC406_2892, BamMC406_3394, BamMC406_3994, BamMC406_2741.
(2) D-Glucosamine 6-phosphate <=> alpha-D-Glucosamine 1-phosphate. alpha-D-Glucosamine 1-phosphate <=> D-Glucosamine 6-phosphate (R02060, EC 5.4.2.10). Catalysed by phosphoglucosamine mutase: BamMC406_1188.
(3) alpha-D-Glucosamine 1-phosphate => N-Acetyl-alpha-D-glucosamine 1-phosphate. Acetyl-CoA + alpha-D-Glucosamine 1-phosphate <=> CoA + N-Acetyl-alpha-D-glucosamine 1-phosphate (R05332, EC 2.3.1.157). Catalysed by bifunctional UDP-N-acetylglucosamine pyrophosphorylase / glucosamine-1-phosphate N-acetyltransferase: BamMC406_2891.
(4) N-Acetyl-alpha-D-glucosamine 1-phosphate => UDP-N-acetyl-alpha-D-glucosamine. UTP + N-Acetyl-alpha-D-glucosamine 1-phosphate <=> Diphosphate + UDP-N-acetyl-alpha-D-glucosamine (R00416, EC 2.7.7.23). Catalysed by bifunctional UDP-N-acetylglucosamine pyrophosphorylase / glucosamine-1-phosphate N-acetyltransferase: BamMC406_2891.
(5) UDP-N-acetyl-alpha-D-glucosamine => UDP-N-acetyl-3-(1-carboxyvinyl)-D-glucosamine. Phosphoenolpyruvate + UDP-N-acetyl-alpha-D-glucosamine <=> UDP-N-acetyl-3-(1-carboxyvinyl)-D-glucosamine + Orthophosphate (R00660, EC 2.5.1.7). Catalysed by UDP-N-acetylglucosamine 1-carboxyvinyltransferase: BamMC406_0350, BamMC406_4272.
(6) UDP-N-acetyl-3-(1-carboxyvinyl)-D-glucosamine => UDP-N-acetylmuramate. UDP-N-acetylmuramate + NAD+ <=> UDP-N-acetyl-3-(1-carboxyvinyl)-D-glucosamine + NADH + H+ (R03191, EC 1.3.1.98). Catalysed by UDP-N-acetylmuramate dehydrogenase: BamMC406_2473. Alternatively: UDP-N-acetylmuramate + NADP+ <=> UDP-N-acetyl-3-(1-carboxyvinyl)-D-glucosamine + NADPH + H+ (R03192, EC 1.3.1.98). Catalysed by UDP-N-acetylmuramate dehydrogenase: BamMC406_2473.

Reaction sequence 2
(1) 1,6-Anhydro-N-acetyl-beta-muramate => N-Acetylmuramic acid 6-phosphate. ATP + 1,6-Anhydro-N-acetyl-beta-muramate + H2O <=> ADP + N-Acetylmuramic acid 6-phosphate (R12755, EC 2.7.1.170). Catalysed by anhydro-N-acetylmuramic acid kinase: BamMC406_0602.
(2) N-Acetylmuramic acid 6-phosphate => N-Acetylmuramate. N-Acetylmuramic acid 6-phosphate + H2O <=> N-Acetylmuramate + Orthophosphate (R11785, EC 3.1.3.105). Catalysed by N-acetyl-D-muramate 6-phosphate phosphatase: BamMC406_0917.
(3) N-Acetylmuramate => N-Acetylmuramic acid alpha-1-phosphate. N-Acetylmuramate + ATP <=> N-Acetylmuramic acid alpha-1-phosphate + ADP (R11024, EC 2.7.1.221). Catalysed by N-acetylmuramate 1-kinase: BamMC406_2630.
(4) N-Acetylmuramic acid alpha-1-phosphate => UDP-N-acetylmuramate. N-Acetylmuramic acid alpha-1-phosphate + UTP <=> UDP-N-acetylmuramate + Diphosphate (R11025, EC 2.7.7.99). Catalysed by N-acetyl-alpha-D-muramate 1-phosphate uridylyltransferase: BamMC406_2631.

Reaction sequence 3
(1) alpha-D-Glucose => alpha-D-Glucose 6-phosphate. ATP + alpha-D-Glucose <=> ADP + alpha-D-Glucose 6-phosphate (R01786, EC 2.7.1.2). Catalysed by glucokinase: BamMC406_0837.
(2) alpha-D-Glucose 6-phosphate <=> D-Glucose 1-phosphate. D-Glucose 1-phosphate <=> alpha-D-Glucose 6-phosphate (R00959, EC 5.4.2.2). Catalysed by phosphomannomutase / phosphoglucomutase: BamMC406_0783.
(3) D-Glucose 1-phosphate <=> UDP-glucose. UTP + D-Glucose 1-phosphate <=> Diphosphate + UDP-glucose (R00289, EC 2.7.7.9). Catalysed by UTP--glucose-1-phosphate uridylyltransferase: BamMC406_1359, BamMC406_3870, BamMC406_5920.

Reaction sequence 4
(1) D-Fructose 6-phosphate <=> D-Mannose 6-phosphate. D-Mannose 6-phosphate <=> D-Fructose 6-phosphate (R00772, EC 5.3.1.8). Catalysed by mannose-1-phosphate guanylyltransferase / mannose-6-phosphate isomerase: BamMC406_3722, BamMC406_1129, BamMC406_4104, BamMC406_0765.
(2) D-Mannose 6-phosphate <=> D-Mannose 1-phosphate (R01818, EC 5.4.2.8). Catalysed by phosphomannomutase / phosphoglucomutase: BamMC406_0783.
(3) D-Mannose 1-phosphate <=> GDP-mannose. GTP + D-Mannose 1-phosphate <=> Diphosphate + GDP-mannose (R00885, EC 2.7.7.13). Catalysed by mannose-1-phosphate guanylyltransferase / mannose-6-phosphate isomerase: BamMC406_3722, BamMC406_1129, BamMC406_4104, BamMC406_0765.

Reaction sequence 5 (genes listed for only part of it)
(1) UDP-glucose => UDP-glucuronate. UDP-glucose + H2O + 2 NAD+ <=> UDP-glucuronate + 2 NADH + 2 H+ (R00286, EC 1.1.1.22). Catalysed by UDPglucose 6-dehydrogenase: BamMC406_0931, BamMC406_3724.
(2) UDP-glucuronate => UDP-D-xylose. UDP-glucuronate <=> UDP-D-xylose + CO2 (R01384, EC 4.1.1.35). Catalysed by UDP-glucuronate decarboxylase: BamMC406_0162, BamMC406_6389, BamMC406_2289.
(3) UDP-D-xylose <=> UDP-L-arabinose. Reaction R01473. No gene is listed for this step.

Further reactions
UDP-glucose <=> UDP-alpha-D-galactose (R00291, EC 5.1.3.2). Catalysed by UDP-glucose 4-epimerase: BamMC406_0779.
UDP-N-acetyl-alpha-D-glucosamine <=> UDP-N-acetyl-D-mannosamine (R00420, EC 5.1.3.14). Catalysed by UDP-N-acetylglucosamine 2-epimerase (non-hydrolysing): BamMC406_3695, BamMC406_3620.
Chitin => N-Acetyl-D-glucosamine. Chitin + H2O <=> N-Acetyl-D-glucosamine + Chitin (R01206, EC 3.2.1.14). Catalysed by chitinase: BamMC406_1588.
N-Acetyl-D-glucosamine 6-phosphate => D-Glucosamine 6-phosphate. N-Acetyl-D-glucosamine 6-phosphate + H2O <=> D-Glucosamine 6-phosphate + Acetate (R02059, EC 3.5.1.25). Catalysed by N-acetylglucosamine-6-phosphate deacetylase: BamMC406_2742.
N-Acetyl-D-glucosamine => N-Acetyl-D-glucosamine 6-phosphate. Protein N(pi)-phospho-L-histidine + N-Acetyl-D-glucosamine <=> Protein histidine + N-Acetyl-D-glucosamine 6-phosphate (R05199, EC 2.7.1.193). Catalysed by N-acetylglucosamine PTS system EIICBA or EIICB component: BamMC406_2739.
N-Acetyl-D-glucosamine => N-Acetyl-alpha-D-glucosamine 1-phosphate. N-Acetyl-D-glucosamine + ATP <=> N-Acetyl-alpha-D-glucosamine 1-phosphate + ADP (R08968, EC 2.7.1.162, 2.7.1.-). Catalysed by N-acetylmuramate 1-kinase: BamMC406_2630.
D-Glucosamine => D-Glucosamine 6-phosphate. ATP + D-Glucosamine <=> ADP + D-Glucosamine 6-phosphate (R01961, EC 2.7.1.8). Catalysed by glucosamine kinase: BamMC406_0172.
Chitin => Chitobiose. Chitin + H2O <=> Chitobiose + Chitin (R02334, EC 3.2.1.14). Catalysed by chitinase: BamMC406_1588.
Chitobiose => N-Acetyl-D-glucosamine. Chitobiose + H2O <=> 2 N-Acetyl-D-glucosamine (R00022, EC 3.2.1.52). Catalysed by beta-N-acetylhexosaminidase: BamMC406_1019; hexosaminidase: BamMC406_2738.
alpha-D-Glucose 6-phosphate <=> beta-D-Fructose 6-phosphate (R02740, EC 5.3.1.9). Catalysed by glucose-6-phosphate isomerase: BamMC406_1835.
alpha-D-Glucose 6-phosphate <=> D-Fructose 6-phosphate (R13199, EC 5.3.1.9). Catalysed by glucose-6-phosphate isomerase: BamMC406_1835.
D-Glucose 1-phosphate <=> CDP-glucose. CTP + D-Glucose 1-phosphate <=> Diphosphate + CDP-glucose (R00956, EC 2.7.7.33). Catalysed by glucose-1-phosphate cytidylyltransferase: BamMC406_2292.
D-Mannose => D-Mannose 6-phosphate. Protein N(pi)-phospho-L-histidine + D-Mannose <=> Protein histidine + D-Mannose 6-phosphate (R02630, EC 2.7.1.191). Catalysed by mannose PTS system EIIA component: BamMC406_2779.
D-Fructose => D-Fructose 6-phosphate. ATP + D-Fructose <=> ADP + D-Fructose 6-phosphate (R00760, EC 2.7.1.4). Catalysed by fructokinase: BamMC406_2884, BamMC406_2513, BamMC406_1462.

Other genes on the map
BamMC406_3696: nucleotide sugar dehydrogenase [K02472; EC 1.1.1.336]
BamMC406_1770: glycosyl transferase family 2 [K10012; EC 2.4.2.53]
BamMC406_1773: polysaccharide deacetylase [K13014; EC 3.5.1.-]
BamMC406_0770: GDP-mannose 4,6-dehydratase [K01711; EC 4.2.1.47]
BamMC406_3863: GDP-mannose 4,6-dehydratase [K01711; EC 4.2.1.47]
BamMC406_3862: NAD-dependent epimerase/dehydratase [K22252; EC 1.1.1.135]
BamMC406_0771: NAD-dependent epimerase/dehydratase [K22252; EC 1.1.1.135]
BamMC406_2291: CDP-glucose 4,6-dehydratase [K01709; EC 4.2.1.45]
BamMC406_2290: DegT/DnrJ/EryC1/StrS aminotransferase [K12452; EC 1.17.1.1]
BamMC406_2408: oxidoreductase FAD/NAD(P)-binding domain protein [K00523; EC 1.17.1.1]

This pathway is Amino sugar and nucleotide sugar metabolism - Burkholderia ambifaria MC40-6.
KEGG pathway bac00520
Class: Metabolism > Glycan biosynthesis and metabolism

Modules complete in this genome
UDP-Glc biosynthesis, Glc => UDP-Glc (M00549)
UDP-GlcNAc biosynthesis, prokaryotes, Fru-6P => UDP-GlcNAc (M00909)
UDP-MurNAc biosynthesis, Fru-6P => UDP-MurNAc (M00995)
UDP-MurNAc biosynthesis, anhMurNAc => UDP-MurNAc (M00996)
GDP-Man biosynthesis, Fru-6P => GDP-Man (M01000)
